# De Novo Triacylglycerol Biosynthesis TG(18:1(9Z)/24:1(15Z)/20:2(11Z,14Z)) (SMP0159518)

Organism: Bos taurus
Category: Metabolite Pathway / Metabolic
Propagated by homology from SMP0033220

## Description
A triglyceride (TG, triacylglycerol, TAG, or triacylglyceride) is an ester derived from glycerol and three fatty acids. Triglycerides are the main constituents of body fat in humans and other animals, as well as vegetable fat. They are also present in the blood to enable the bidirectional transference of adipose fat and blood glucose from the liver, and are a major component of human skin oils. (Wikipedia) De novo biosynthesis of triglycerides is also known as the phosphatidic acid pathway, and it is mainly associated with the liver and adipose tissue. All membrane-localized enzymes are coloured dark green in the image. First, dihydroxyacetone phosphate (or glycerone phosphate) from glycolysis is used by the cytosolic enzyme glycerol-3-phosphate dehydrogenase [NAD(+)] to synthesize sn-glycerol 3-phosphate. Second, the mitochondrial outer membrane enzyme glycerol-3-phosphate acyltransferase esterifies an acyl-group to the sn-1 position of sn-glycerol 3-phosphate to form 1-acyl-sn-glycerol 3-phosphate (lysophosphatidic acid or LPA). The next three steps are localized to the endoplasmic reticulum membrane. The enzyme 1-acyl-sn-glycerol-3-phosphate acyltransferase converts LPA into phosphatidic acid (1,2-diacyl-sn-glycerol 3-phosphate) by esterifying an acyl-group to the sn-2 position of the glycerol backbone. Next, magnesium-dependent phosphatidate phosphatase catalyzes the conversion of phosphatidic acid into diacylglycerol. Last, the enzyme diacylglycerol O-acyltransferase synthesizes triacylglycerol from diacylglycerol and a fatty acyl-CoA.

## Reactions among these elements
1. Dihydroxyacetone phosphate + NADH => Glycerol 3-phosphate + NAD; catalyst: Glycerol-3-phosphate dehydrogenase [NAD(+)], cytoplasmic (GPD1)
2. Oleoyl-CoA + Glycerol 3-phosphate => Coenzyme A + LysoPA(18:1(9Z)/0:0); catalyst: Glycerol-3-phosphate acyltransferase (GNPAT), glycerol-3-phosphate acyltransferase
3. LysoPA(18:1(9Z)/0:0) + Nervonoyl-CoA => Coenzyme A + PA(18:1(9Z)/24:1(15Z)); catalyst: 1-Acyl-sn-glycerol-3-phosphate acyltransferase (AGPAT1)
4. PA(18:1(9Z)/24:1(15Z)) + Water => DG(18:1(9Z)/24:1(15Z)/0:0) + Phosphate; catalyst: Phosphatidate phosphatase
5. DG(18:1(9Z)/24:1(15Z)/0:0) + Eicosadienoyl-CoA => TG(18:1(9Z)/24:1(15Z)/20:2(11Z,14Z)) + Coenzyme A; catalyst: Diacylglycerol O-acyltransferase

## Proteins
Glycerol-3-phosphate dehydrogenase [NAD(+)], cytoplasmic (GPD1, Q5EA88)

## Metabolites
Coenzyme A; DG(18:1(9Z)/24:1(15Z)/0:0); Dihydroxyacetone phosphate; Eicosadienoyl-CoA; Glycerol 3-phosphate; Hydrogen Ion; LysoPA(18:1(9Z)/0:0); NAD; NADH; Nervonoyl-CoA; Oleoyl-CoA; PA(18:1(9Z)/24:1(15Z)); Phosphate; TG(18:1(9Z)/24:1(15Z)/20:2(11Z,14Z)); Water

## References
PMID 16305752, PMID 16276094, PMID 11860120, PMID 19393038, PMID 11827942, PMID 12077321